Tropheryma_whipplei_TW08/27_SEED_model (emmamglass/reconstructor): Arginine and proline metabolism
Organism: Tropheryma whipplei TW08/27
10 reactions and 6 genes.
The model file names no subsystems; reactions are grouped by the subsystem or pathway that their identifiers have in BiGG, VMH, KEGG or MetaCyc, so a group may be only a fragment of its pathway.

- H2O + H+ + Creatinine <-> NH3 + N-Methylhydantoin in the cytosol_0. Creatinine iminohydrolase (EC 3.5.4.1, 3.5.4.21), encoded by fig|218496.4.peg.860.
- NH3 + 2,5-Dioxopentanoate -> H2O + H+ + 1-Pyrroline-4-hydroxy-2-carboxylate in the cytosol_0. 1-Pyrroline-4-hydroxy-2-carboxylate aminohydrolase (decyclizing) (EC 3.5.4.22), encoded by fig|218496.4.peg.857.
- L-Glutamate5-semialdehyde -> H2O + H+ + 1-Pyrroline-5-carboxylate in the cytosol_0. L-glutamate 5-semialdehyde dehydratase (spontaneous), encoded by unknown gene.
- NADP + L-Proline <-> NADPH + 2 H+ + 1-Pyrroline-5-carboxylate in the cytosol_0. L-Proline:NADP+ 5-oxidoreductase (EC 1.5.1.2), encoded by fig|218496.4.peg.927.
- NAD + L-Proline <-> NADH + 2 H+ + 1-Pyrroline-5-carboxylate in the cytosol_0. L-Proline:NAD+ 5-oxidoreductase (EC 1.5.1.2), encoded by fig|218496.4.peg.927.
- H2O + NADP + gamma-glutamyl-gamma-butyraldehyde -> NADPH + 2 H+ + gamma-Glutamyl-GABA in the cytosol_0. gamma-glutamyl-gamma aminobutyric acid dehydrogenase (EC 1.2.1.-), encoded by fig|218496.4.peg.880.
- Carbamoylphosphate + N-Acetylornithine -> Phosphate + H+ + N-Acetyl-L-citrulline in the cytosol_0. carbamoyl-phosphate:N2-acetyl-L-ornithine carbamoyltransferase (EC 2.1.3.9), encoded by fig|218496.4.peg.498.
- H2O + NAD + 4-Aminobutanal -> NADH + 2 H+ + GABA in the cytosol_0. 4-aminobutanal:NAD+ 1-oxidoreductase (EC 1.2.1.-, 1.2.1.19, 1.2.1.3), encoded by fig|218496.4.peg.880.
- L-Arginine + GABA <-> Ornithine + 4-Guanidinobutanoate in the cytosol_0. L Arginine 4 aminobutanoate amidinotransferase (EC 2.1.4.1), encoded by fig|218496.4.peg.497.
- H2O + NAD + gamma-glutamyl-gamma-butyraldehyde -> NADH + 2 H+ + gamma-Glutamyl-GABA in the cytosol_0. rxn05126 (EC 1.2.1.-), encoded by fig|218496.4.peg.880.

Genes: fig|218496.4.peg.860, fig|218496.4.peg.857, fig|218496.4.peg.880, fig|218496.4.peg.927, fig|218496.4.peg.498, fig|218496.4.peg.497